# Biosynthesis of nucleotide sugars - Carnobacterium inhibens
KEGG pathway caw01250
Organism: Carnobacterium inhibens (Prokaryotes > Bacteria > Bacilli > Carnobacterium)
Projected from a reference pathway through KEGG orthologs, so not all of it need apply to this organism.
Class: Pathway map

UDP-MurNAc biosynthesis, Fru-6P => UDP-MurNAc (module M00995, complete in this genome):
(1) D-Fructose 6-phosphate => D-Glucosamine 6-phosphate. L-Glutamine + D-Fructose 6-phosphate <=> L-Glutamate + D-Glucosamine 6-phosphate (R00768, EC 2.6.1.16). Catalysed by glutamine---fructose-6-phosphate transaminase (isomerizing): Q783_06600.
(2) D-Glucosamine 6-phosphate => alpha-D-Glucosamine 1-phosphate. alpha-D-Glucosamine 1-phosphate <=> D-Glucosamine 6-phosphate (R02060, EC 5.4.2.10). Catalysed by phosphoglucosamine mutase: glmM (Q783_01200).
(3) alpha-D-Glucosamine 1-phosphate => N-Acetyl-alpha-D-glucosamine 1-phosphate. Acetyl-CoA + alpha-D-Glucosamine 1-phosphate <=> CoA + N-Acetyl-alpha-D-glucosamine 1-phosphate (R05332, EC 2.3.1.157). Catalysed by bifunctional UDP-N-acetylglucosamine pyrophosphorylase / glucosamine-1-phosphate N-acetyltransferase: glmU (Q783_00540).
(4) N-Acetyl-alpha-D-glucosamine 1-phosphate => UDP-N-acetyl-alpha-D-glucosamine. UTP + N-Acetyl-alpha-D-glucosamine 1-phosphate <=> Diphosphate + UDP-N-acetyl-alpha-D-glucosamine (R00416, EC 2.7.7.23). Catalysed by bifunctional UDP-N-acetylglucosamine pyrophosphorylase / glucosamine-1-phosphate N-acetyltransferase: glmU.
(5) UDP-N-acetyl-alpha-D-glucosamine => UDP-N-acetyl-3-(1-carboxyvinyl)-D-glucosamine. Phosphoenolpyruvate + UDP-N-acetyl-alpha-D-glucosamine <=> UDP-N-acetyl-3-(1-carboxyvinyl)-D-glucosamine + Orthophosphate (R00660, EC 2.5.1.7). Catalysed by UDP-N-acetylglucosamine 1-carboxyvinyltransferase: Q783_01050, Q783_07750.
(6) UDP-N-acetyl-3-(1-carboxyvinyl)-D-glucosamine => UDP-N-acetylmuramate. UDP-N-acetylmuramate + NAD+ <=> UDP-N-acetyl-3-(1-carboxyvinyl)-D-glucosamine + NADH + H+ (R03191, EC 1.3.1.98). Catalysed by UDP-N-acetylmuramate dehydrogenase: murB (Q783_08500). Alternatively: UDP-N-acetylmuramate + NADP+ <=> UDP-N-acetyl-3-(1-carboxyvinyl)-D-glucosamine + NADPH + H+ (R03192, EC 1.3.1.98). Catalysed by UDP-N-acetylmuramate dehydrogenase: murB.

UDP-Glc biosynthesis, Glc => UDP-Glc (module M00549, complete in this genome):
(1) alpha-D-Glucose => alpha-D-Glucose 6-phosphate. ATP + alpha-D-Glucose <=> ADP + alpha-D-Glucose 6-phosphate (R01786, EC 2.7.1.2). Catalysed by glucokinase: Q783_06115.
(2) alpha-D-Glucose 6-phosphate => D-Glucose 1-phosphate. D-Glucose 1-phosphate <=> alpha-D-Glucose 6-phosphate (R00959, EC 5.4.2.2). Catalysed by phosphoglucomutase: Q783_01485, Q783_06905.
(3) D-Glucose 1-phosphate => UDP-glucose. UTP + D-Glucose 1-phosphate <=> Diphosphate + UDP-glucose (R00289, EC 2.7.7.9). Catalysed by UTP--glucose-1-phosphate uridylyltransferase: Q783_01470, Q783_07050.

UDP-Gal biosynthesis, Gal => UDP-Gal (module M00554, complete in this genome):
(1) alpha-D-Galactose => alpha-D-Galactose 1-phosphate. ATP + alpha-D-Galactose <=> ADP + alpha-D-Galactose 1-phosphate (R01092, EC 2.7.1.6). Catalysed by galactokinase: Q783_09865.
(2) alpha-D-Galactose 1-phosphate => UDP-alpha-D-galactose. UDP-glucose + alpha-D-Galactose 1-phosphate <=> D-Glucose 1-phosphate + UDP-alpha-D-galactose (R00955, EC 2.7.7.12). Catalysed by UDPglucose--hexose-1-phosphate uridylyltransferase: Q783_09875.

GDP-L-Fuc biosynthesis, GDP-Man => GDP-L-Fuc (module M01016, complete in this genome):
(1) GDP-mannose => GDP-4-dehydro-6-deoxy-D-mannose. GDP-mannose <=> GDP-4-dehydro-6-deoxy-D-mannose + H2O (R00888, EC 4.2.1.47). Catalysed by GDPmannose 4,6-dehydratase: Q783_06915.
(2) GDP-4-dehydro-6-deoxy-D-mannose => GDP-L-fucose. GDP-L-fucose + NADP+ <=> GDP-4-dehydro-6-deoxy-D-mannose + NADPH + H+ (R05692, EC 1.1.1.271). Catalysed by GDP-L-fucose synthase: Q783_06910.

GDP-D-Rha4N biosynthesis, Fru-6P => GDP-D-Rha4N (module M01006, partly present):
(1) D-Fructose 6-phosphate <=> D-Mannose 6-phosphate. D-Mannose 6-phosphate <=> D-Fructose 6-phosphate (R00772, EC 5.3.1.8). Catalysed by mannose-6-phosphate isomerase: Q783_07845.
(2) D-Mannose 6-phosphate => D-Mannose 1-phosphate. Reaction R01818. No gene is listed for this step.
(3) D-Mannose 1-phosphate => GDP-mannose. GTP + D-Mannose 1-phosphate <=> Diphosphate + GDP-mannose (R00885, EC 2.7.7.13). Catalysed by mannose-1-phosphate guanylyltransferase: Q783_06900.
(4) GDP-mannose => GDP-4-dehydro-6-deoxy-D-mannose. Reaction R00888 (Q783_06915), as in step 1 of module M01016.
(5) GDP-4-dehydro-6-deoxy-D-mannose => GDP-4-amino-4,6-dideoxy-alpha-D-mannose. Reaction R10460. No gene is listed for this step.

Further reactions:
UDP-N-acetyl-alpha-D-glucosamine => UDP-2-acetamido-4-dehydro-2,6-dideoxyglucose. UDP-N-acetyl-alpha-D-glucosamine <=> UDP-2-acetamido-4-dehydro-2,6-dideoxyglucose + H2O (R10266, EC 4.2.1.135). Catalysed by UDP-N-acetylglucosamine 4,6-dehydratase: Q783_06625.
dTDP-glucose => dTDP-4-oxo-6-deoxy-D-glucose. dTDP-glucose <=> dTDP-4-oxo-6-deoxy-D-glucose + H2O (R06513, EC 4.2.1.46). Catalysed by dTDP-glucose 4,6-dehydratase: Q783_06885.
UDP-glucose => UDP-glucuronate. UDP-glucose + H2O + 2 NAD+ <=> UDP-glucuronate + 2 NADH + 2 H+ (R00286, EC 1.1.1.22). Catalysed by UDPglucose 6-dehydrogenase: Q783_07055.
UDP-N-acetyl-alpha-D-glucosamine <=> UDP-N-acetyl-D-mannosamine (R00420, EC 5.1.3.14). Catalysed by UDP-N-acetylglucosamine 2-epimerase (non-hydrolysing): Q783_07115.
UDP-glucose <=> UDP-alpha-D-galactose (R00291, EC 5.1.3.2). Catalysed by UDP-glucose 4-epimerase: Q783_07135, Q783_09870.
D-Glucose 1-phosphate => ADP-glucose. ATP + D-Glucose 1-phosphate <=> Diphosphate + ADP-glucose (R00948, EC 2.7.7.27). Catalysed by glucose-1-phosphate adenylyltransferase: Q783_08010, glgC (Q783_08015).
alpha-D-Glucose 6-phosphate <=> D-Fructose 6-phosphate (R13199, EC 5.3.1.9). Catalysed by glucose-6-phosphate isomerase: pgi (Q783_02185).
D-Fructose => D-Fructose 6-phosphate. ATP + D-Fructose <=> ADP + D-Fructose 6-phosphate (R00760, EC 2.7.1.4). Catalysed by fructokinase: Q783_08960.

Modules complete in this genome:
UDP-Glc biosynthesis, Glc => UDP-Glc (M00549)
UDP-Gal biosynthesis, Gal => UDP-Gal (M00554)
UDP-GlcNAc biosynthesis, prokaryotes, Fru-6P => UDP-GlcNAc (M00909)
UDP-MurNAc biosynthesis, Fru-6P => UDP-MurNAc (M00995)
GDP-L-Fuc biosynthesis, GDP-Man => GDP-L-Fuc (M01016)
